The Consensus Genome-Scale Metabolic Model of Yeast (hongzhonglu/digital_cell_course): genome-scale metabolic model of Saccharomyces cerevisiae S288C
File BY4741_Stressed_1784042160_C50_BY18.xml in the GitHub repository hongzhonglu/digital_cell_course.

The model has 2682 reactions, 2342 metabolites and 796 genes. Metabolites by compartment: cytoplasm 748, extracellular 278, mitochondrion 241, endoplasmic reticulum membrane 238, mitochondrial membrane 139, lipid particle 124, endoplasmic reticulum 101, cell envelope 100, nucleus 80, vacuolar membrane 78, Golgi membrane 71, Golgi 58, vacuole 44, peroxisome 42.

Subsystems (reactions, genes):
- Exchange reaction: 273, 0
- Glycerophospholipid metabolism: 224, 26
- Transport [c, e]: 215, 90
- SLIME reaction: 188, 0
- Glycerolipid metabolism: 170, 25
- Transport [c, m]: 109, 25
- Inositol phosphate metabolism: 79, 14
- Transport [erm, lp]: 78, 0
- Transport [c, erm]: 72, 3
- Purine metabolism: 61, 36
- Transport [ce, erm]: 52, 1
- Transport [c, n]: 49, 0
- Pyrimidine metabolism: 47, 25
- Transport [er, g]: 40, 0
- Transport [erm, vm]: 40, 0
- Transport [c, v]: 38, 10
- Transport [c, lp]: 34, 0
- Transport [erm, gm]: 33, 2
- Glycolysis / gluconeogenesis: 32, 43
- Transport [c, ce]: 30, 5
- Transport [erm, mm]: 30, 0
- Arginine and proline metabolism: 27, 17
- Glycine, serine and threonine metabolism: 27, 22
- Transport [c, er]: 26, 2
- Transport [c, p]: 26, 0
- Biosynthesis of unsaturated fatty acids: 26, 7
- tRNA metabolism: 25, 26
- Fatty acid ester pathway: 25, 25
- Valine, leucine and isoleucine metabolism: 23, 12
- Steroid biosynthesis: 22, 17
- Cysteine and methionine metabolism: 21, 24
- Fatty acid biosynthesis: 21, 9
- Citrate cycle (TCA cycle): 19, 25
- Phenylalanine, tyrosine and tryptophan biosynthesis: 18, 13
- Tryptophan metabolism: 17, 14
- Complex alcohol metabolism: 16, 14
- Nicotinate and nicotinamide metabolism: 16, 17
- Pyruvate metabolism: 15, 20
- Transport [c, mm]: 15, 1
- Pentose phosphate pathway: 14, 20
- Glutathione metabolism: 14, 22
- Transport [c, g]: 14, 2
- Transport [c, vm]: 14, 1
- Alanine, aspartate and glutamate metabolism: 13, 15
- Sulfur metabolism: 13, 12
- Porphyrin and chlorophyll metabolism: 13, 14
- Oxidative phosphorylation: 12, 55
- Alternate carbon metabolism: 12, 6
- Dipeptidases: 12, 3
- Histidine metabolism: 11, 8
- N-glycan biosynthesis: 11, 20
- Starch and sucrose metabolism: 10, 23
- Riboflavin metabolism: 10, 12
- Pantothenate and coa biosynthesis: 10, 10
- Folate biosynthesis: 10, 9
- Fructose and mannose metabolism: 10, 10
- Thiamine metabolism: 10, 7
- Ubiquinone and other terpenoid-quinone biosynthesis: 9, 7
- Tyrosine metabolism: 9, 6
- Terpenoid backbone biosynthesis: 9, 9
- Growth: 9, 0
- Lysine metabolism: 8, 13
- Arginine biosynthesis: 8, 7
- Glyoxylate and dicarboxylate metabolism: 8, 4
- Transport [erm, n]: 8, 0
- Transport [vm, gm]: 8, 0
- Transport [vm, ce]: 8, 0
- Sphingolipid metabolism: 7, 3
- Phenylalanine metabolism: 7, 11
- Galactose metabolism: 7, 4
- Vitamin b6 metabolism: 6, 2
- Pentose and glucuronate interconversions: 6, 2
- Amino sugar and nucleotide sugar metabolism: 6, 9
- Arachidonic acid metabolism: 6, 1
- Nitrogen metabolism: 6, 2
- Transport [c, gm]: 6, 0
- One carbon pool by folate: 5, 4
- Butanoate metabolism: 5, 5
- Transport [p, m]: 5, 0
- Beta-alanine metabolism: 4, 3
- Transport [erm, er]: 4, 0
- Transport [m, mm]: 4, 2
- Cellular response to anaerobic conditions: 3, 2
- C5-branched dibasic acid metabolism: 3, 2
- Fatty acid degradation: 2, 1
- Glycosylphosphatidylinositol (gpi)-anchor biosynthesis: 2, 3
- Superoxide metabolism: 2, 2
- Other: 2, 2
- Ascorbate and aldarate metabolism: 2, 1
- Taurine and hypotaurine metabolism: 2, 0
- Biotin metabolism: 1, 0
- Propanoate metabolism: 1, 0
- Transport [m, v]: 1, 2
- Insect hormone biosynthesis: 1, 1

Biomass reaction biomass pseudoreaction: 55.3 ATP + 55.3 H2O + lipid + protein + carbohydrate + RNA + DNA + cofactor + ion => 55.3 ADP + biomass + 55.3 H+ + 55.3 phosphate